SRR9206389.asm1 (Gibbons-Lab/2021_microbiome_course_data): Glycine and Serine Metabolism
Organism: an organism or community that the file does not name
13 reactions and 18 genes.
The model file names no subsystems; reactions are grouped by the subsystem or pathway that their identifiers have in BiGG, VMH, KEGG or MetaCyc, so a group may be only a fragment of its pathway.

1. (S)-alpha-hydroxyglutarate dehydrogenase (AHGDx), EC 1.1.1.272, 1.1.1.399
   (S)-2-Hydroxyglutarate + NAD+ <=> 2-Oxoglutarate + H+ + NADH  (cytosol)
   Genes: k141_90_309

2. D-serine dehydrogenase (DSERDHr)
   NADP+ + D-Serine <=> 2-Aminomalonate semialdehyde + H+ + NADPH  (cytosol)
   Genes: k141_89_116

3. L-serine dehydrogenase (LSERDHr), EC 1.1.1.276
   NADP+ + L-Serine <=> 2-Aminomalonate semialdehyde + H+ + NADPH  (cytosol)
   Genes: k141_89_116

4. Homoserine dehydrogenase  NADH   irreversible (HSDxi), EC 1.1.1.3
   L-Aspartate 4-semialdehyde + H+ + NADH => L-Homoserine + NAD+  (cytosol)
   Genes: k141_66_182

5. Phosphoglycerate dehydrogenase (PGCD), EC 1.1.1.95
   3-Phospho-D-glycerate + NAD+ => 3-Phosphohydroxypyruvate + H+ + NADH  (cytosol)
   Genes: k141_33_64 or k141_40_17 or k141_90_185 or k141_90_309

6. Phosphoserine transaminase (PSERT), EC 2.6.1.52
   3-Phosphohydroxypyruvate + L-Glutamate => 2-Oxoglutarate + O-Phospho-L-serine  (cytosol)
   Genes: k141_69_10 or k141_90_186

7. Phosphoserine phosphatase (L-serine) (PSP_L), EC 3.1.3.3
   H2O + O-Phospho-L-serine => Phosphate + L-Serine  (cytosol)
   Genes: k141_44_60

8. Glycine hydroxymethyltransferase, reversible (GHMT2r), EC 2.1.2.1
   L-Serine + 5,6,7,8-Tetrahydrofolate <=> Glycine + H2O + 5,10-Methylenetetrahydrofolate  (cytosol)
   Genes: k141_67_174 or k141_90_30

9. Glycine C-acetyltransferase (GLYAT), EC 2.3.1.29, 2.3.1.37
   Acetyl-CoA + Glycine <=> L-2-Amino-3-oxobutanoate + CoA  (cytosol)
   Genes: k141_35_146 or k141_67_88

10. L-serine deaminase (SERD_L), EC 4.3.1.15, 4.3.1.17, 4.3.1.19
   L-Serine => Ammonium + Pyruvate  (cytosol)
   Genes: k141_33_207

11. Phospho-L-serine phosphatase (periplasmic) (PSP_Lpp), EC 3.1.3.3
   H2O + O-Phospho-L-serine => Phosphate + L-Serine  (periplasm)
   Genes: k141_90_394

12. D-serine deaminase (SERD_D), EC 4.3.1.18
   D-Serine => Ammonium + Pyruvate  (cytosol)
   Genes: k141_33_207

13. L-threonine dehydrogenase (THRD), EC 1.1.1.103
   NAD+ + L-Threonine => L-2-Amino-3-oxobutanoate + H+ + NADH  (cytosol)
   Genes: k141_33_199 or k141_36_85 or k141_67_87